bin33.mdl (vicru93/Community-scale-metabolic-modelling-in-AD): Valine, leucine and isoleucine biosynthesis
Organism: an organism or community that the file does not name
6 reactions and 2 genes.
The model file names no subsystems; reactions are grouped by the subsystem or pathway that their identifiers have in BiGG, VMH, KEGG or MetaCyc, so a group may be only a fragment of its pathway.

1. L-Isoleucine:NAD+ oxidoreductase(deaminating) (rxn01573_c0), EC 1.4.1.9
   H2O + NAD + L-Isoleucine <-> NADH + NH3 + H+ + 3MOP  (cytosol)
   Genes: bin33_SPAdes_re-assembly_contigs.fa_assembly.RAST.CDS.1023 and bin33_SPAdes_re-assembly_contigs.fa_assembly.RAST.CDS.1023_mRNA

2. 2-Oxo-4-methyl-3-carboxypentanoate decarboxylation (rxn01208_c0)
   H+ + 2-isopropyl-3-oxosuccinate -> CO2 + 4MOP  (cytosol)

3. acetyl-CoA:3-methyl-2-oxobutanoate C-acetyltransferase (thioester-hydrolysing, carboxymethyl-forming) (rxn00902_c0), EC 4.1.3.12, 2.3.3.13
   H2O + Acetyl-CoA + 3-Methyl-2-oxobutanoate -> 2-Isopropylmalate + CoA + H+  (cytosol)

4. (S)-2-Aceto-2-hydroxybutanoate:NADP+ oxidoreductase (isomerizing) (rxn03436_c0), EC 5.4.99.3, 1.1.1.86
   2-Aceto-2-hydroxybutanoate -> (R)-3-Hydroxy-3-methyl-2-oxopentanoate  (cytosol)

5. (R)-2,3-Dihydroxy-3-methylpentanoate:NADP+ oxidoreductase (isomerizing) (rxn03435_c0), EC 1.1.1.86
   NADPH + H+ + (R)-3-Hydroxy-3-methyl-2-oxopentanoate -> 2,3-Dihydroxy-3-methylvalerate + NADP  (cytosol)

6. (R)-2,3-Dihydroxy-3-methylpentanoate hydro-lyase (rxn03437_c0), EC 4.2.1.9
   2,3-Dihydroxy-3-methylvalerate -> H2O + 3MOP  (cytosol)

Genes: bin33_SPAdes_re-assembly_contigs.fa_assembly.RAST.CDS.1023, bin33_SPAdes_re-assembly_contigs.fa_assembly.RAST.CDS.1023_mRNA